L-tryptophan biosynthesis in an organism or community that the file does not name
Subsystem of bin_003 (David-Lee86/min-com-choc), a genome-scale metabolic model of an organism or community that the file does not name. It holds 6 reactions and 5 genes.

1. Chorismate pyruvate-lyase (amino-accepting)
   chorismate + L-glutamine => H+ + anthranilate + L-glutamate + pyruvate  (cytosol)
   Genes: (bin_003_contig3_66845_68407_+) or (bin_003_contig3_68407_68988_+) or (bin_003_contig3_68999_70000_+) or (bin_003_contig11_184744_185319_+)

2. N-(5-Phospho-D-ribosyl)anthranilate:pyrophosphate
   anthranilate + 5-phospho-α-D-ribose 1-diphosphate => N-(5-phosphoribosyl)-anthranilate + diphosphate  (cytosol)
   Genes: (bin_003_contig3_68407_68988_+) or (bin_003_contig3_68999_70000_+)

3. N-(5-Phospho-beta-D-ribosyl)anthranilate ketol-isomerase
   N-(5-phosphoribosyl)-anthranilate => 1-(2-carboxyphenylamino)-1-deoxy-D-ribulose 5-phosphate  (cytosol)
   Genes: bin_003_contig3_70196_71368_+

4. 1-(2-Carboxyphenylamino)-1-deoxy-D-ribulose-5-phosphate
   H+ + 1-(2-carboxyphenylamino)-1-deoxy-D-ribulose 5-phosphate => (1S,2R)-1-C-(indol-3-yl)glycerol 3-phosphate + CO2 + H2O  (cytosol)
   Genes: bin_003_contig3_70196_71368_+

5. (1S,2R)-1-C-(indol-3-yl)glycerol 3-phosphate
   (1S,2R)-1-C-(indol-3-yl)glycerol 3-phosphate => indole + D-glyceraldehyde 3-phosphate  (cytosol)

6. L-Serine hydro-lyase (adding indoleglycerol-phosphate)
   L-serine + indole => L-tryptophan + H2O  (cytosol)